Histidine metabolism in Odoribacter laneus (metagenomic species pangenome msp_0216)
Subsystem of Gut microbiome atlas model msp_0216, a genome-scale metabolic model of Odoribacter laneus (metagenomic species pangenome msp_0216). It holds 16 reactions.
The model file names no subsystems; reactions are grouped by the subsystem or pathway that their identifiers have in BiGG, VMH, KEGG or MetaCyc, so a group may be only a fragment of its pathway.

1. 1-(5-Phospho-D-ribosyl)-ATP:pyrophosphate phosphoribosyl-transferase, EC 2.4.2.17
   ATP + PRPP -> PPi + Phosphoribosyl-ATP  (cytosol)

2. Phosphoribosyl-ATP pyrophosphohydrolase, EC 3.6.1.31
   H2O + Phosphoribosyl-ATP -> PPi + Phosphoribosyl-AMP  (cytosol)

3. 1-(5-phospho-D-ribosyl)-AMP 1,6-hydrolase, EC 3.5.4.19
   H2O + Phosphoribosyl-AMP <-> phosphoribosylformiminoaicar-phosphate  (cytosol)

4. N-(5'-Phospho-D-ribosylformimino)-5-amino-1-, EC 5.3.1.16
   phosphoribosylformiminoaicar-phosphate <-> phosphoribulosylformimino-AICAR-phosphate  (cytosol)

5. Imidazole-glycerol-3-phosphate synthase, EC 2.4.2.-, 4.1.3.-, 4.3.2.10
   L-Glutamine + phosphoribulosylformimino-AICAR-phosphate -> L-Glutamate + H+ + D-erythro-imidazol-glycerol-phosphate + AICAR  (cytosol)

6. 5-Formiminotetrahydrofolate:L-glutamate N-formiminotransferase, EC 2.1.2.5
   L-Glutamate + 5-Formiminotetrahydrofolate <-> Tetrahydrofolate + N-Formimino-L-glutamate  (cytosol)

7. 5-Amino-2-oxopentanoate:2-oxoglutarate aminotransferase, EC 2.6.1.9
   2-Oxoglutarate + L-histidinol-phosphate <-> L-Glutamate + imidazole acetol-phosphate  (cytosol)

8. D-erythro-1-(Imidazol-4-yl)glycerol 3-phosphate hydro-lyase, EC 4.2.1.19
   D-erythro-imidazol-glycerol-phosphate -> H2O + imidazole acetol-phosphate  (cytosol)

9. 4-imidazolone-5-propanoate amidohydrolase, EC 3.5.2.7
   H2O + 4-Imidazolone-5-propanoate -> N-Formimino-L-glutamate  (cytosol)

10. 4,5-Dihydro-4-oxo-5-imidazolepropanoate hydro-lyase, EC 4.2.1.49
   4-Imidazolone-5-propanoate -> H2O + Urocanate  (cytosol)

11. L-Histidine ammonia-lyase, EC 4.3.1.3
   L-Histidine <-> NH3 + Urocanate  (cytosol)

12. L-Histidinol-phosphate phosphohydrolase, EC 3.1.3.15
   H2O + L-histidinol-phosphate -> Phosphate + H+ + L-Histidinol  (cytosol)

13. Imidazole acetaldehyde:NAD+ oxidoreductase, EC 1.2.1.3
   H2O + NAD + Imidazole acetaldehyde -> NADH + 2 H+ + 4-Imidazoleacetate  (cytosol)

14. L-Histidine:beta-alanine ligase (AMP-forming), EC 6.3.2.11
   ATP + beta-Alanine + L-Histidine -> PPi + AMP + Carnosine  (cytosol)

15. Nalpha-(beta-alanyl)-L-histidine hydrolase, EC 3.4.13.3, 3.4.13.20
   H2O + Carnosine <-> beta-Alanine + L-Histidine  (cytosol)

16. N(pai)-Methyl-L-histidine:beta-alanine ligase (AMP-forming), EC 3.4.13.20, 6.3.2.11
   ATP + beta-Alanine + 1-Methylhistidine -> PPi + AMP + Anserine  (cytosol)